Pentose phosphate pathway in Saccharomyces cerevisiae S288C
Subsystem of cerevisiaeMod3 (notblank/Sacaromises-B-and-C), a genome-scale metabolic model of Saccharomyces cerevisiae S288C. It holds 12 reactions and 17 genes.
The model file names no subsystems; reactions are grouped by the subsystem or pathway that their identifiers have in BiGG, VMH, KEGG or MetaCyc, so a group may be only a fragment of its pathway.

- D-Glucose 6-phosphate + NADP+ → 6-phospho-D-glucono-1,5-lactone + H+ + NADPH in the cytosol. Glucose 6-phosphate dehydrogenase (EC 1.1.1.363, 1.1.1.49), encoded by ZWF1 [YNL241C].
- 6-phospho-D-glucono-1,5-lactone + H2O → 6-Phospho-D-gluconate + H+ in the cytosol. 6-phosphogluconolactonase (EC 3.1.1.31), encoded by SOL1 [YNR034W] or SOL3 [YHR163W] or SOL4 [YGR248W] or SOL2 [YCR073W_A].
- 6-Phospho-D-gluconate + NADP+ → CO2 + NADPH + D-Ribulose 5-phosphate in the cytosol. Phosphogluconate dehydrogenase (EC 1.1.1.351, 1.1.1.44), encoded by GND2 [YGR256W] or GND1 [YHR183W].
- D-Ribulose 5-phosphate ⇌ D-Xylulose 5-phosphate in the cytosol. Ribulose 5-phosphate 3-epimerase (EC 5.1.3.1), encoded by RPE1 [YJL121C].
- Alpha-D-Ribose 5-phosphate + D-Xylulose 5-phosphate ⇌ Glyceraldehyde 3-phosphate + Sedoheptulose 7-phosphate in the cytosol. Transketolase (EC 2.2.1.1), encoded by TKL2 [YBR117C] or TKL1 [YPR074C].
- Glyceraldehyde 3-phosphate + Sedoheptulose 7-phosphate ⇌ D-Erythrose 4-phosphate + D-Fructose 6-phosphate in the cytosol. Transaldolase (EC 2.2.1.2), encoded by TAL1 [YLR354C] or NQM1 [YGR043C].
- Sedoheptulose 1,7-bisphosphate ⇌ Dihydroxyacetone phosphate + D-Erythrose 4-phosphate in the cytosol. Sedoheptulose 1,7-bisphosphate D-glyceraldehyde-3-phosphate-lyase (EC 4.1.2, 4.1.2.13), encoded by FBA1 [YKL060C].
- D-Erythrose 4-phosphate + D-Xylulose 5-phosphate ⇌ D-Fructose 6-phosphate + Glyceraldehyde 3-phosphate in the cytosol. Transketolase (EC 2.2.1.1), encoded by TKL1 [YPR074C] or TKL2 [YBR117C].
- ATP + Sedoheptulose 7-phosphate → ADP + H+ + Sedoheptulose 1,7-bisphosphate in the cytosol. Phosphofructokinase (s7p) (EC 2.7.1, 2.7.1.11), encoded by PFK1 [YGR240C] and PFK2 [YMR205C].
- Alpha-D-Ribose 5-phosphate ⇌ D-Ribulose 5-phosphate in the cytosol. Ribose-5-phosphate isomerase (EC 5.3.1.6), encoded by RKI1 [YOR095C].
- D-Glucose 6-phosphate + NADP+ → 6-phospho-D-glucono-1,5-lactone + H+ + NADPH in the endoplasmic reticulum. Glucose 6 phosphate dehydrogenase  endoplasmic reticulum (EC 1.1.1.363, 1.1.1.49), no gene assigned.
- D-Glucose 6-phosphate ⇌ Beta D glucose 6 phosphate in the cytosol. Glucose 6 phosphate isomerase (EC 5.1.3.15, 5.3.1.9), encoded by PGI1 [YBR196C].

Genes: FBA1, ZWF1, PGI1, GND2, GND1, PFK1, PFK2, SOL1, SOL3, SOL4, SOL2, RPE1, RKI1, TAL1, NQM1, TKL2, TKL1